Pyrimidine metabolism - Methylomonas sp. UP202
KEGG pathway meup00240
Organism: Methylomonas sp. UP202 (Prokaryotes > Bacteria > other Gammaproteobacteria > Methylomonas)
Genes are placed on KEGG's reference pathway by orthology. The organism may not use every step.
Only part of this genome's gene assignments is listed here.
Class: Metabolism > Nucleotide metabolism

## Pyrimidine deoxyribonucleotide biosynthesis, UDP => dTTP (module M00938, complete in this genome)
(1) UDP => dUDP. dUDP + Thioredoxin disulfide + H2O <=> Thioredoxin + UDP (R02018, EC 1.17.4.1). Catalysed by ribonucleoside-diphosphate reductase alpha chain: QC632_02760, QC632_17115; ribonucleoside-diphosphate reductase beta chain: QC632_02755.
(2) dUDP <=> dUTP. ATP + dUDP <=> ADP + dUTP (R02331, EC 2.7.4.6). Catalysed by nucleoside-diphosphate kinase: ndk (QC632_09675).
(3) dUTP => dUMP. dUTP + H2O <=> dUMP + Diphosphate (R02100, EC 3.6.1.23). Catalysed by dUTP diphosphatase: dut (QC632_05845).
(4) dUMP => dTMP. dUMP + 5,10-Methylenetetrahydrofolate <=> Dihydrofolate + dTMP (R02101, EC 2.1.1.45). Catalysed by thymidylate synthase: QC632_23720.
(5) dTMP => dTDP. ATP + dTMP <=> ADP + dTDP (R02094, EC 2.7.4.9). Catalysed by dTMP kinase: tmk (QC632_15640).
(6) dTDP <=> dTTP. ATP + dTDP <=> ADP + dTTP (R02093, EC 2.7.4.6). Catalysed by nucleoside-diphosphate kinase: ndk.

## Pyrimidine ribonucleotide biosynthesis, UMP => UDP/UTP,CDP/CTP (module M00052, complete in this genome)
(1) UMP <=> UDP. ATP + UMP <=> ADP + UDP (R00158, EC 2.7.4.22). Catalysed by uridylate kinase: pyrH (QC632_13830).
(2) UDP <=> UTP. ATP + UDP <=> ADP + UTP (R00156, EC 2.7.4.6). Catalysed by nucleoside-diphosphate kinase: ndk.
(3) UTP => CTP. ATP + UTP + Ammonia <=> ADP + Orthophosphate + CTP (R00571, EC 6.3.4.2). Catalysed by CTP synthase: QC632_04970. Alternatively: ATP + UTP + L-Glutamine + H2O <=> ADP + Orthophosphate + CTP + L-Glutamate (R00573, EC 6.3.4.2). Catalysed by CTP synthase: QC632_04970.
(4) CTP <=> CDP. ATP + CDP <=> ADP + CTP (R00570, EC 2.7.4.6). Catalysed by nucleoside-diphosphate kinase: ndk.

## Deoxyribonucleotide biosynthesis, ADP/GDP/CDP/UDP => dATP/dGTP/dCTP/dUTP (module M00053, complete in this genome)
(1) ADP => dADP. dADP + Thioredoxin disulfide + H2O <=> Thioredoxin + ADP (R02017, EC 1.17.4.1). Catalysed by ribonucleoside-diphosphate reductase alpha chain: QC632_02760, QC632_17115; ribonucleoside-diphosphate reductase beta chain: QC632_02755.
(2) dADP => dATP. ATP + dADP <=> ADP + dATP (R01137, EC 2.7.4.6). Catalysed by nucleoside-diphosphate kinase: ndk.
(3) New starting compound: GDP => dGDP. dGDP + Thioredoxin disulfide + H2O <=> GDP + Thioredoxin (R02019, EC 1.17.4.1). Catalysed by ribonucleoside-diphosphate reductase alpha chain: QC632_02760, QC632_17115; ribonucleoside-diphosphate reductase beta chain: QC632_02755.
(4) dGDP => dGTP. ATP + dGDP <=> ADP + dGTP (R01857, EC 2.7.4.6). Catalysed by nucleoside-diphosphate kinase: ndk.
(5) New starting compound: CDP => dCDP. dCDP + Thioredoxin disulfide + H2O <=> Thioredoxin + CDP (R02024, EC 1.17.4.1). Catalysed by ribonucleoside-diphosphate reductase alpha chain: QC632_02760, QC632_17115; ribonucleoside-diphosphate reductase beta chain: QC632_02755.
(6) dCDP <=> dCTP. ATP + dCDP <=> ADP + dCTP (R02326, EC 2.7.4.6). Catalysed by nucleoside-diphosphate kinase: ndk.
(7) New starting compound: UDP => dUDP. Reaction R02018 (QC632_02760, QC632_17115, QC632_02755), as in step 1 of module M00938.
(8) dUDP <=> dUTP. Reaction R02331 (ndk), as in step 2 of module M00938.

## De novo pyrimidine biosynthesis, glutamine (+ PRPP) => UMP (module M00051, partly present)
(1) L-Glutamine => Carbamoyl phosphate. 2 ATP + L-Glutamine + HCO3- + H2O <=> 2 ADP + Orthophosphate + L-Glutamate + Carbamoyl phosphate (R00575, EC 6.3.5.5). Catalysed by carbamoyl-phosphate synthase large subunit: carB (QC632_09830); carbamoyl-phosphate synthase small subunit: carA (QC632_09825).
(2) Carbamoyl phosphate => N-Carbamoyl-L-aspartate. Carbamoyl phosphate + L-Aspartate <=> Orthophosphate + N-Carbamoyl-L-aspartate (R01397, EC 2.1.3.2). Catalysed by aspartate carbamoyltransferase catalytic subunit: QC632_00240.
(3) N-Carbamoyl-L-aspartate <=> (S)-Dihydroorotate. (S)-Dihydroorotate + H2O <=> N-Carbamoyl-L-aspartate (R01993, EC 3.5.2.3). Catalysed by dihydroorotase: QC632_00245, pyrC (QC632_17975).
(4) (S)-Dihydroorotate <=> Orotate. (S)-Dihydroorotate + Fumarate <=> Orotate + Succinate (R01867, EC 1.3.98.1). Catalysed by dihydroorotate dehydrogenase (fumarate): QC632_20050. Alternatively: (S)-Dihydroorotate + Quinone <=> Orotate + Hydroquinone (R01868, EC 1.3.5.2). Catalysed by dihydroorotate dehydrogenase: QC632_21675.
(5) Orotate + 5-Phospho-alpha-D-ribose 1-diphosphate <=> Orotidine 5'-phosphate. Orotidine 5'-phosphate + Diphosphate <=> Orotate + 5-Phospho-alpha-D-ribose 1-diphosphate (R01870, EC 2.4.2.10). Catalysed by orotate phosphoribosyltransferase: pyrE (QC632_23630).
(6) Orotidine 5'-phosphate => UMP. Orotidine 5'-phosphate <=> UMP + CO2 (R00965, EC 4.1.1.23). Catalysed by orotidine-5'-phosphate decarboxylase: pyrF (QC632_03270).

## Further reactions
* Uracil => UMP. UMP + Diphosphate <=> Uracil + 5-Phospho-alpha-D-ribose 1-diphosphate (R00966, EC 2.4.2.9). Catalysed by pyrimidine operon attenuation protein / uracil phosphoribosyltransferase: pyrR (QC632_00235).
* UMP => Uridine. UMP + H2O <=> Uridine + Orthophosphate (R00963, EC 3.1.3.5). Catalysed by 5'-nucleotidase: QC632_00840, QC632_19355; 5'/3'-nucleotidase: surE (QC632_03750).
* Uridine <=> Uracil. Uridine + Orthophosphate <=> Uracil + alpha-D-Ribose 1-phosphate (R01876, EC 2.4.2.2). Catalysed by purine/pyrimidine-nucleoside phosphorylase: QC632_06845.
* dUMP => dUDP. ATP + dUMP <=> ADP + dUDP (R02098, EC 2.7.4.9). Catalysed by dTMP kinase: tmk.
* dUMP => Deoxyuridine. dUMP + H2O <=> Deoxyuridine + Orthophosphate (R02102, EC 3.1.3.5, 3.1.3.89). Catalysed by 5'-nucleotidase: QC632_00840, QC632_19355; 5'/3'-nucleotidase: surE; 5'-deoxynucleotidase: yfbR (QC632_02810).
* dTMP => Thymidine. dTMP + H2O <=> Thymidine + Orthophosphate (R01569, EC 3.1.3.5, 3.1.3.89). Catalysed by 5'-nucleotidase: QC632_00840, QC632_19355; 5'/3'-nucleotidase: surE; 5'-deoxynucleotidase: yfbR.
* Thymidine <=> Thymine + 2-Deoxy-D-ribose 1-phosphate. Thymidine + Orthophosphate <=> Thymine + 2-Deoxy-D-ribose 1-phosphate (R01570, EC 2.4.2.2). Catalysed by purine/pyrimidine-nucleoside phosphorylase: QC632_06845.
* dTTP => dTMP. dTTP + H2O <=> dTMP + Diphosphate (R11323, EC 3.6.1.9). Catalysed by nucleoside triphosphate diphosphatase: mazG (QC632_03140).
* UTP => UMP. UTP + H2O <=> UMP + Diphosphate (R00662, EC 3.6.1.9). Catalysed by nucleoside triphosphate diphosphatase: mazG.
* CTP => CMP. CTP + H2O <=> CMP + Diphosphate (R00515, EC 3.6.1.9). Catalysed by nucleoside triphosphate diphosphatase: mazG.
* Cytosine => Uracil. Cytosine + H2O <=> Uracil + Ammonia (R00974, EC 3.5.4.1). Catalysed by cytosine/creatinine deaminase: QC632_23760.
* Cytosine <=> Cytidine. Cytidine + Orthophosphate <=> Cytosine + alpha-D-Ribose 1-phosphate (R02296, EC 2.4.2.2). Catalysed by purine/pyrimidine-nucleoside phosphorylase: QC632_06845.
* CMP => Cytidine. CMP + H2O <=> Cytidine + Orthophosphate (R00511, EC 3.1.3.5). Catalysed by 5'-nucleotidase: QC632_00840, QC632_19355; 5'/3'-nucleotidase: surE.
* CMP <=> CDP. ATP + CMP <=> ADP + CDP (R00512, EC 2.7.4.25). Catalysed by CMP/dCMP kinase: cmk (QC632_11380).
* dCMP => Deoxycytidine. dCMP + H2O <=> Deoxycytidine + Orthophosphate (R01664, EC 3.1.3.5, 3.1.3.89). Catalysed by 5'-nucleotidase: QC632_00840, QC632_19355; 5'/3'-nucleotidase: surE; 5'-deoxynucleotidase: yfbR.
* dCMP <=> dCDP. ATP + dCMP <=> ADP + dCDP (R01665, EC 2.7.4.25). Catalysed by CMP/dCMP kinase: cmk.
* 2'-Deoxy-5-hydroxymethylcytidine-5'-diphosphate => 2'-Deoxy-5-hydroxymethylcytidine-5'-triphosphate. 2'-Deoxy-5-hydroxymethylcytidine-5'-diphosphate + ATP <=> 2'-Deoxy-5-hydroxymethylcytidine-5'-triphosphate + ADP (R00139, EC 2.7.4.6). Catalysed by nucleoside-diphosphate kinase: ndk.
* dCTP => dUTP. dCTP + H2O <=> dUTP + Ammonia (R02325, EC 3.5.4.13). Catalysed by dCTP deaminase: dcd (QC632_21395).
* 5-Methylcytosine => Thymine. 5-Methylcytosine + H2O <=> Thymine + Ammonia (R01411, EC 3.5.4.1). Catalysed by cytosine/creatinine deaminase: QC632_23760.
* 3'-UMP => Uridine. 3'-UMP + H2O <=> Uridine + Orthophosphate (R01877, EC 3.1.3.6). Catalysed by 5'/3'-nucleotidase: surE.
* 3'-CMP => Cytidine. 3'-CMP + H2O <=> Cytidine + Orthophosphate (R02370, EC 3.1.3.6). Catalysed by 5'/3'-nucleotidase: surE.

## Modules complete in this genome
* Pyrimidine ribonucleotide biosynthesis, UMP => UDP/UTP,CDP/CTP (M00052)
* Deoxyribonucleotide biosynthesis, ADP/GDP/CDP/UDP => dATP/dGTP/dCTP/dUTP (M00053)
* Pyrimidine deoxyribonucleotide biosynthesis, UDP => dTTP (M00938)
